Biotin metabolism in an organism or community that the file does not name
Subsystem of LUCA_anabolism (jnsturgis/LUCA_model), a genome-scale metabolic model of an organism or community that the file does not name. It holds 14 reactions.
The model file names no subsystems; reactions are grouped by the subsystem or pathway that their identifiers have in BiGG, VMH, KEGG or MetaCyc, so a group may be only a fragment of its pathway.

reaction | equation | compartment | EC | gene rule | PMID
R09543: KEGG R09543 | S-Adenosyl-L-methionine + Malonyl-[acp] ⇌ S-Adenosyl-L-homocysteine + Malonyl-[acp] methyl ester | compartment i | 2.1.1.197 | - | -
R10115: KEGG R10115 | Malonyl-[acp] methyl ester + Malonyl-[acp] ⇌ 3-Ketoglutaryl-[acp] methyl ester + CO2 + Acyl-carrier protein | compartment i | 2.3.1.41 | - | -
R10119: KEGG R10119 | Glutaryl-[acp] methyl ester + Malonyl-[acp] ⇌ 3-Ketopimeloyl-[acp] methyl ester + CO2 + Acyl-carrier protein | compartment i | 2.3.1.41 | - | -
R10124: KEGG R10124 | Pimeloyl-[acp] + L-Alanine ⇌ 8-Amino-7-oxononanoate + Acyl-carrier protein + CO2 | compartment i | 2.3.1.47 | - | -
R03231: KEGG R03231 | S-Adenosyl-L-methionine + 8-Amino-7-oxononanoate + H+ ⇌ S-Adenosyl-4-methylthio-2-oxobutanoate + 7,8-Diaminononanoate | compartment i | 2.6.1.62 | - | -
R03182: KEGG R03182 | ATP + 7,8-Diaminononanoate + CO2 ⇌ ADP + Orthophosphate + Dethiobiotin | compartment i | 6.3.3.3 | - | -
R01078: KEGG R01078 | Dethiobiotin + Sulfur donor + 2 S-Adenosyl-L-methionine ⇌ Biotin + 2 L-Methionine + 2 5'-Deoxyadenosine | compartment i | 2.8.1.6 | - | -
R10120: KEGG R10120 | 3-Ketopimeloyl-[acp] methyl ester + NADPH + H+ → 3-Hydroxypimeloyl-[acp] methyl ester + NADP+ | compartment i | 1.1.1.100 | - | -
R10121: KEGG R10121 | 3-Hydroxypimeloyl-[acp] methyl ester → Enoylpimeloyl-[acp] methyl ester + H2O | compartment i | 4.2.1.59 | - | -
R10122: KEGG R10122 | Enoylpimeloyl-[acp] methyl ester + NADPH + H+ → Pimeloyl-[acp] methyl ester + NADP+ | compartment i | 1.3.1.10 | - | -
R09725: KEGG R09725 | Pimeloyl-[acp] methyl ester + H2O ⇌ Pimeloyl-[acp] + Methanol | compartment i | 3.1.1.85 | - | -
R10116: KEGG R10116 | 3-Ketoglutaryl-[acp] methyl ester + NADPH + H+ → 3-Hydroxyglutaryl-[acp] methyl ester + NADP+ | compartment i | 1.1.1.100 | - | -
R10117: KEGG R10117 | 3-Hydroxyglutaryl-[acp] methyl ester → Enoylglutaryl-[acp] methyl ester + H2O | compartment i | 4.2.1.59 | - | -
R10118: KEGG R10118 | Enoylglutaryl-[acp] methyl ester + NADPH + H+ → Glutaryl-[acp] methyl ester + NADP+ | compartment i | 1.3.1.10 | - | -